One subsystem of Thermotoga maritima MSB8 (matthiaskoenig/cy3sbml), a genome-scale metabolic model of Thermotoga maritima MSB8: 4 reactions.
The model file names no subsystems; reactions are grouped by the subsystem or pathway that their identifiers have in BiGG, VMH, KEGG or MetaCyc, so a group may be only a fragment of its pathway.

1. acetyl-CoA carboxylase, EC 6.4.1.2
   Acetyl-CoA + ATP + Bicarbonate → Malonyl-CoA + H+ + ADP + Phosphate  (cytosol)

2. Malonyl-CoA-ACP transacylase, EC 2.3.1.-, 2.3.1.0, 2.3.1.39
   Malonyl-CoA + acyl carrier protein ⇌ Malonyl-[acyl-carrier protein] + CoA  (cytosol)

3. beta-ketoacyl-ACP synthase, EC 2.3.1.-, 2.3.1.179, 2.3.1.180
   H+ + Malonyl-[acyl-carrier protein] + Acetyl-ACP → Acetoacetyl-ACP + CO2 + acyl carrier protein  (cytosol)

4. Acetyl-CoA ACP transacylase, EC 2.3.1.-, 2.3.1.179, 2.3.1.180
   Acetyl-CoA + acyl carrier protein → CoA + Acetyl-ACP  (cytosol)

Subsystem: Membrane Lipid Metabolism